glycine betaine degradation I in an organism or community that the file does not name
Subsystem of output_pathwaytools_CFT073 (PaulineGHG/aucomana), a genome-scale metabolic model of an organism or community that the file does not name. It holds 4 reactions and 4 genes.

1. Serine hydroxymethyltransferase
   L-serine + a tetrahydrofolate ⇌ a 5,10-methylenetetrahydrofolate + glycine + H2O  (cytosol)
   Genes: c3073

2. L-serine dehydratase 2
   L-serine → H2O + 2-aminoprop-2-enoate  (cytosol)
   Genes: (c3365) or (c2219) or (c3870)

3. RXN-15124
   2-aminoprop-2-enoate → 2-iminopropanoate  (cytosol)

4. RXN-15127
   2-iminopropanoate + H2O → pyruvate + ammonium  (cytosol)